One subsystem of AGORA2 Streptococcus nov ERR2221358, a genome-scale metabolic model of Streptococcus nov ERR2221358, version 2.01: 4 reactions and 3 genes.

reaction | equation | compartment | EC | gene rule | PMID
Acetyl-L,L-diaminopimelate aminotransferase | 2-Oxoglutarate + N6-Acetyl-LL-2,6-diaminoheptanedioate <=> N Acetyl L 2 amino 6 oxopimelate + L-glutamate | cytosol | 2.6.1.- | ERR2221358.contigs.RAST.CDS.1231 | -
N-acetyl-L,L-diaminopimelate deacetylase irreversible | H2O + N6-Acetyl-LL-2,6-diaminoheptanedioate => LL-2,6-Diaminoheptanedioate + Acetate | cytosol | - | ERR2221358.contigs.RAST.CDS.38 | -
diaminopimelate decarboxylase | meso-2,6-Diaminoheptanedioate + H+ => CO2 + L-lysine | cytosol | 4.1.1.20 | ERR2221358.contigs.RAST.CDS.571 | -
L-2-Amino-6-oxopimelate conversion to 2,3,4,5-Tetrahydrodipicolinate (spontaneous) | L-2-Amino-6-oxopimelate => H2O + H+ + 2,3,4,5-Tetrahydrodipicolinate | cytosol | - | - | -

Subsystem: Lysine metabolism